AGORA 1.03 Dorea longicatena DSM 13814: Biotin metabolism
Organism: Dorea longicatena DSM 13814
4 reactions and 5 genes.

reaction | equation | compartment | EC | gene rule | PMID
BACCLi: biotin-[acetyl-CoA-carboxylase] ligase, irreversible | Biotinyl-5-AMP + Diphosphate -> ATP + Biotin + H+ | cytosol | - | 411462.6.peg.2475 | -
BTNCLi: biotin-carboxyl-carrier-protein:carbon-dioxide ligase (ADP-forming) | Holocarboxylase (biotin covalent bound to Lys residue of apoC) + ATP + Bicarbonate -> ADP + Carboxybiotin-carboxyl-carrier protein + H+ + phosphate | cytosol | - | 411462.6.peg.2018 and 411462.6.peg.2020 and 411462.6.peg.2475 | -
DBTS: dethiobiotin synthase | ATP + CO2 + 7,8-Diaminononanoate -> ADP + Dethiobiotin + 3 H+ + phosphate | cytosol | 6.3.3.3 | 411462.6.peg.772 | -
BTS4: Biotin synthase | S-Adenosyl-L-methionine + Dethiobiotin + Sulfur -> Biotin + 5-Deoxyadenosine + H+ + L-methionine | cytosol | 2.8.1.6 | 411462.6.peg.34 | -